Cardiolipin Biosynthesis CL(a-13:0/i-18:0/i-15:0/i-14:0) (SMP0047359, PW048265)

Organism: Homo sapiens
Category: Disease

Summary
Cardiolipin (CL) is an important component of the inner mitochondrial membrane where it constitutes about 20% of the total lipid composition. It is essential for the optimal function of numerous enzymes that are involved in mitochondrial energy metabolism. (Wikipedia) Cardiolipin biosynthesis occurs mainly in the mitochondria, but there also exists an alternative synthesis route for CDP-diacylglycerol that takes place in the endoplasmic reticulum. This second route may supplement this pathway. All membrane-localized enzymes are coloured dark green in the image. First, dihydroxyacetone phosphate (or glycerone phosphate) from glycolysis is used by the cytosolic enzyme glycerol-3-phosphate dehydrogenase [NAD(+)] to synthesize sn-glycerol 3-phosphate. Second, the mitochondrial outer membrane enzyme glycerol-3-phosphate acyltransferase esterifies an acyl-group to the sn-1 position of sn-glycerol 3-phosphate to form 1-acyl-sn-glycerol 3-phosphate (lysophosphatidic acid or LPA). Third, the enzyme 1-acyl-sn-glycerol-3-phosphate acyltransferase converts LPA into phosphatidic acid (PA or 1,2-diacyl-sn-glycerol 3-phosphate) by esterifying an acyl-group to the sn-2 position of the glycerol backbone. PA is then transferred to the inner mitochondrial membrane to continue cardiolipin synthesis. Fourth, magnesium-dependent phosphatidate cytidylyltransferase catalyzes the conversion of PA into CDP-diacylglycerol. Fifth, CDP-diacylglycerol--glycerol-3-phosphate 3-phosphatidyltransferase synthesizes phosphatidylglycerophosphate (PGP). Sixth, phosphatidylglycerophosphatase and protein-tyrosine phosphatase dephosphorylates PGP to form phosphatidylglycerol (PG). Last, cardiolipin synthase catalyzes the synthesis of cardiolipin by transferring a phosphatidyl group from a second CDP-diacylglycerol to PG. It requires a divalent metal cation cofactor. Newly synthesized cardiolipins undergo remodeling, a process carried out by the enzyme tafazzin. A mutated tafazzin gene disrupts this post-synthetic remodeling and causes Barth syndrome (BTHS), an X-linked human disease (PMID: 16973164). BTHS patients seem to lack acyl specificity and consequently, many potential cardiolipin species can exist (PMID: 16226238).

Reactions
1. NADH + Dihydroxyacetone phosphate + Hydrogen Ion => NAD + Glycerol 3-phosphate; catalyst: Glycerol-3-phosphate dehydrogenase [NAD(+)], cytoplasmic (GPD1)
2. Anteisotridecanoyl-CoA + Glycerol 3-phosphate => Coenzyme A + LPA(a-13:0/0:0); catalyst: Glycerol-3-phosphate acyltransferase 1, mitochondrial (GPAM)
3. Isooctadecanoyl-CoA + LPA(a-13:0/0:0) => Coenzyme A + PA(a-13:0/i-18:0); catalyst: 1-acyl-sn-glycerol-3-phosphate acyltransferase epsilon (AGPAT5)
4. Cytidine triphosphate + PA(a-13:0/i-18:0) => CDP-DG(a-13:0/i-18:0) + Pyrophosphate; catalyst: Phosphatidate cytidylyltransferase 2 (CDS2); EC 2.7.7.41
5. CDP-DG(a-13:0/i-18:0) + Glycerol 3-phosphate => Cytidine monophosphate + PGP(a-13:0/i-18:0); catalyst: CDP-diacylglycerol--glycerol-3-phosphate 3-phosphatidyltransferase, mitochondrial (PGS1); EC 2.7.8.5
6. Water + PGP(a-13:0/i-18:0) => PG(a-13:0/i-18:0) + Phosphate; catalyst: Phosphatidylglycerophosphatase and protein-tyrosine phosphatase 1 (PTPMT1)
7. PG(a-13:0/i-18:0) + CDP-DG(i-15:0/i-14:0) => Cytidine monophosphate + CL(a-13:0/i-18:0/i-15:0/i-14:0); catalyst: Cardiolipin synthase (CRLS1)

Linked pathways
Glycolysis via Dihydroxyacetone phosphate

Proteins
Phosphatidate cytidylyltransferase 2 (CDS2, O95674); Cardiolipin synthase (CRLS1, Q9UJA2); CDP-diacylglycerol--glycerol-3-phosphate 3-phosphatidyltransferase, mitochondrial (PGS1, Q32NB8); Glycerol-3-phosphate acyltransferase 1, mitochondrial (GPAM, Q9HCL2); Glycerol-3-phosphate dehydrogenase [NAD(+)], cytoplasmic (GPD1, P21695); Phosphatidylglycerophosphatase and protein-tyrosine phosphatase 1 (PTPMT1, Q8WUK0); 1-acyl-sn-glycerol-3-phosphate acyltransferase epsilon (AGPAT5, Q9NUQ2)

Metabolites
Anteisotridecanoyl-CoA; CDP-DG(a-13:0/i-18:0); CDP-DG(i-15:0/i-14:0); CL(a-13:0/i-18:0/i-15:0/i-14:0); Coenzyme A; Cytidine monophosphate; Cytidine triphosphate; Dihydroxyacetone phosphate; Glycerol 3-phosphate; Hydrogen Ion; Isooctadecanoyl-CoA; LPA(a-13:0/0:0); NAD; NADH; PA(a-13:0/i-18:0); PG(a-13:0/i-18:0); PGP(a-13:0/i-18:0); Phosphate; Pyrophosphate; Water

References
PMID 16678169, PMID 21173190, PMID 22409430, PMID 18238778, PMID 16460752, PMID 24549054, PMID 7772607, PMID 14702039, PMID 17974005